Salmonella_typhimurium_LT2_SEED_model (yw595/SEED): Common Pathway For Synthesis of Aromatic Compounds (DAHP synthase to chorismate)
Organism: Salmonella enterica subsp. enterica serovar Typhimurium str. LT2
7 reactions and 14 genes.

- H2O + Phosphoenolpyruvate + D-Erythrose4-phosphate → Phosphate + H+ + DAHP in the cytosol. Phosphoenolpyruvate:D-erythrose-4-phosphate (EC 4.1.2.15), encoded by (peg.1304) or (peg.2576 and peg.2578 and peg.2579) or (peg.728).
- DAHP → Phosphate + H+ + 5-Dehydroquinate in the cytosol. 2-Dehydro-3-deoxy-D-arabino-heptonate 7-phosphate phosphate-lyase (EC 4.2.3.4), encoded by peg.3366.
- 5-Dehydroquinate → H2O + 3-Dehydroshikimate in the cytosol. 3-Dehydroquinate hydro-lyase (EC 4.2.1.10), encoded by peg.1315.
- NADP + Shikimate ⇌ NADPH + H+ + 3-Dehydroshikimate in the cytosol. Shikimate:NADP+ 5-oxidoreductase (EC 1.1.1.282), encoded by (peg.1316) or (peg.3282) or (peg.3732).
- ATP + Shikimate ⇌ ADP + 3-phosphoshikimate in the cytosol. ATP:shikimate 3-phosphotransferase (EC 2.7.1.71), encoded by (peg.3367) or (peg.374).
- Phosphoenolpyruvate + 3-phosphoshikimate ⇌ Phosphate + H+ + 5-O--1-Carboxyvinyl-3-phosphoshikimate in the cytosol. Phosphoenolpyruvate:3-phosphoshikimate (EC 2.5.1.19), encoded by peg.943.
- 5-O--1-Carboxyvinyl-3-phosphoshikimate → Phosphate + H+ + Chorismate in the cytosol. 5-O-(1-Carboxyvinyl)-3-phosphoshikimate phosphate-lyase (EC 4.2.3.5), encoded by peg.2307.